A KEGG organism pathway
Organism: Leishmania sp. Ghana 2012 LV757 (Eukaryotes > Protists > Euglenozoa > Kinetoplasts)
The steps and any description are KEGG's general ones. This genome's genes are matched to them by orthology.

Reaction sequence 1 (genes listed for only part of it):
1. trans,trans-Farnesyl diphosphate => Presqualene diphosphate. 2 trans,trans-Farnesyl diphosphate <=> Diphosphate + Presqualene diphosphate (R00702, EC 2.5.1.21). Catalysed by farnesyl-diphosphate farnesyltransferase: GH5_01688 (94177261).
2. Presqualene diphosphate => Squalene. Presqualene diphosphate + NADPH + H+ <=> Diphosphate + Squalene + NADP+ (R02872, EC 2.5.1.21). Catalysed by farnesyl-diphosphate farnesyltransferase: GH5_01688.
3. Squalene => (S)-2,3-Epoxysqualene. Squalene + Oxygen + [Reduced NADPH---hemoprotein reductase] <=> (S)-2,3-Epoxysqualene + [Oxidized NADPH---hemoprotein reductase] + H2O (R02874, EC 1.14.14.17). Catalysed by squalene monooxygenase: GH5_07904 (94183127).
4. (S)-2,3-Epoxysqualene <=> Lanosterol (R03199, EC 5.4.99.7). Catalysed by lanosterol synthase: GH5_08110 (94183324).
5. Lanosterol => 4,4-Dimethyl-5alpha-cholesta-8,14,24-trien-3beta-ol. Lanosterol + 3 [Reduced NADPH---hemoprotein reductase] + 3 Oxygen <=> 4,4-Dimethyl-5alpha-cholesta-8,14,24-trien-3beta-ol + Formate + 3 [Oxidized NADPH---hemoprotein reductase] + 4 H2O (R05640, EC 1.14.14.154). Catalysed by sterol 14alpha-demethylase: GH5_06673 (94181965).
6. 4,4-Dimethyl-5alpha-cholesta-8,14,24-trien-3beta-ol => 14-Demethyllanosterol. 14-Demethyllanosterol + NADP+ <=> 4,4-Dimethyl-5alpha-cholesta-8,14,24-trien-3beta-ol + NADPH + H+ (R05639, EC 1.3.1.70). Catalysed by Delta14-sterol reductase: GH5_03208 (94178698).
7. 14-Demethyllanosterol => 4alpha-Methylzymosterol-4-carboxylate. Reaction R07509. No gene is listed for this step.
8. 4alpha-Methylzymosterol-4-carboxylate => 3-Keto-4-methylzymosterol. Reaction R07494. No gene is listed for this step.
9. 3-Keto-4-methylzymosterol => 4alpha-Methylzymosterol. Reaction R07495. No gene is listed for this step.
10. 4alpha-Methylzymosterol => 4alpha-Carboxy-5alpha-cholesta-8,24-dien-3beta-ol. Reaction R12403. No gene is listed for this step.
11. 4alpha-Carboxy-5alpha-cholesta-8,24-dien-3beta-ol => Zymosterone. Reaction R12404. No gene is listed for this step.
12. Zymosterone => Zymosterol. Reaction R12405. No gene is listed for this step.
13. Zymosterol => Fecosterol. S-Adenosyl-L-methionine + Zymosterol <=> S-Adenosyl-L-homocysteine + Fecosterol (R04427, EC 2.1.1.41). Catalysed by sterol 24-C-methyltransferase: GH5_00259 (94175909), GH5_00260 (94175910).
14. Fecosterol <=> Episterol (R07497). Catalysed by C-8 sterol isomerase: GH5_03786 (94179248).
15. Episterol => 5-Dehydroepisterol. Episterol + 2 Ferrocytochrome b5 + Oxygen + 2 H+ <=> 5-Dehydroepisterol + 2 Ferricytochrome b5 + 2 H2O (R07491, EC 1.14.19.20). Catalysed by Delta7-sterol 5-desaturase: GH5_05474 (94180845).
16. 5-Dehydroepisterol => Ergosta-5,7,22,24(28)-tetraen-3beta-ol. Reaction R07506. No gene is listed for this step.
17. Ergosta-5,7,22,24(28)-tetraen-3beta-ol => Ergosterol. Ergosterol + NADP+ <=> Ergosta-5,7,22,24(28)-tetraen-3beta-ol + NADPH + H+ (R05641, EC 1.3.1.71). Catalysed by Delta24(24(1))-sterol reductase: GH5_02245 (94177784).
18. Ergosterol => Vitamin D2. Ergosterol + hn <=> Vitamin D2 (R03677). Non-enzymatic.

Further reactions:
Cycloartenol => 24-Methylidenecycloartanol. Cycloartenol + S-Adenosyl-L-methionine <=> 24-Methylidenecycloartanol + S-Adenosyl-L-homocysteine (R07481, EC 2.1.1.41). Catalysed by sterol 24-C-methyltransferase: GH5_00259, GH5_00260.
Obtusifoliol => 4alpha-Methyl-5alpha-ergosta-8,14,24(28)-trien-3beta-ol. Obtusifoliol + 3 [Reduced NADPH---hemoprotein reductase] + 3 Oxygen <=> 4alpha-Methyl-5alpha-ergosta-8,14,24(28)-trien-3beta-ol + Formate + 3 [Oxidized NADPH---hemoprotein reductase] + 4 H2O (R05731, EC 1.14.14.154). Catalysed by sterol 14alpha-demethylase: GH5_06673.
4alpha-Methyl-5alpha-ergosta-8,14,24(28)-trien-3beta-ol => 4alpha-Methylfecosterol. 4alpha-Methyl-5alpha-ergosta-8,14,24(28)-trien-3beta-ol + NADPH + H+ <=> 4alpha-Methylfecosterol + NADP+ (R07483, EC 1.3.1.70). Catalysed by Delta14-sterol reductase: GH5_03208.
Delta7-Avenasterol => 5-Dehydroavenasterol. Delta7-Avenasterol + 2 Ferrocytochrome b5 + Oxygen + 2 H+ <=> 5-Dehydroavenasterol + 2 Ferricytochrome b5 + 2 H2O (R07486, EC 1.14.19.20). Catalysed by Delta7-sterol 5-desaturase: GH5_05474.
Lathosterol => 7-Dehydrocholesterol. Lathosterol + 2 Ferrocytochrome b5 + Oxygen + 2 H+ <=> 7-Dehydrocholesterol + 2 Ferricytochrome b5 + 2 H2O (R07215, EC 1.14.19.20). Catalysed by Delta7-sterol 5-desaturase: GH5_05474.
Episterol => 5,7,24(28)-Ergostatrienol. Episterol + 2 Ferrocytochrome b5 + Oxygen + 2 H+ <=> 5,7,24(28)-Ergostatrienol + 2 Ferricytochrome b5 + 2 H2O (R07505). Catalysed by Delta7-sterol 5-desaturase: GH5_05474.
Lanosterol => 4,4-Dimethyl-5alpha-cholesta-8,14,24-trien-3beta-ol. Lanosterol + 6 Reduced ferredoxin + 6 H+ + 3 Oxygen <=> 4,4-Dimethyl-5alpha-cholesta-8,14,24-trien-3beta-ol + Formate + 6 Oxidized ferredoxin + 4 H2O (R12323, EC 1.14.15.36). Catalysed by sterol 14alpha-demethylase: GH5_06673.

This pathway is Steroid biosynthesis - Leishmania sp. Ghana 2012 LV757.
KEGG pathway leis00100
Class: Metabolism > Lipid metabolism
